Path2Models BMID000000142511: Phenylalanine, tyrosine and tryptophan biosynthesis
Organism: Escherichia coli (strain ATCC 9637 / CCM 2024 / DSM 1116 / NCIMB 8666 / NRRL B-766 / W)
33 reactions and 34 genes.
The model assigns no subsystems; reactions are grouped by the KEGG pathway of their KEGG reaction, so a group may be only a fragment of its pathway. Arrows are two-way because the pipeline did not curate directions.

reaction | equation | compartment | EC | gene rule | PMID
L-serine hydro-lyase [adding 1-C-(indol-3-yl)glycerol 3-phosphate; L-tryptophan and glyceraldehyde-3-phosphate-forming] | H2O + D-glyceraldehyde 3-phosphate + L-tryptophan zwitterion ⇌ L-serine + (1S,2R)-1-C-(indol-3-yl)glycerol 3-phosphate(2-) | intracellular | 4.2.1.20 | WFL_06590 or WFL_06595 | -
(1S,2R)-1-C-(indol-3-yl)glycerol 3-phosphate D-glyceraldehyde-3-phosphate-lyase | indole + D-glyceraldehyde 3-phosphate ⇌ (1S,2R)-1-C-(indol-3-yl)glycerol 3-phosphate(2-) | intracellular | 4.1.2.8, 4.2.1.20 | WFL_06590 or MetaCyc_GJE5_1349_MONOMER | -
1-(2-Carboxyphenylamino)-1-deoxy-D-ribulose-5-phosphate carboxy-lyase(cyclizing) | H(+) + 1-(2-carboxylatophenylamino)-1-deoxy-D-ribulose 5-phosphate(3-) ⇌ CO(2) + H2O + (1S,2R)-1-C-(indol-3-yl)glycerol 3-phosphate(2-) | intracellular | 4.1.1.48 | WFL_06600 or MetaCyc_GJE5_1351_MONOMER | -
prephenate hydro-lyase (decarboxylating; phenylpyruvate-forming) | H(+) + prephenate ⇌ CO(2) + H2O + keto-phenylpyruvate | intracellular | 1.3.1.12, 4.2.1.51, 4.2.1.91 | WFL_13815 | -
L-arogenate hydro-lyase (decarboxylating; L-phenylalanine-forming) | H(+) + L-arogenate(1-) ⇌ CO(2) + H2O + L-phenylalanine | intracellular | 4.2.1.51, 4.2.1.91 | WFL_13815 | -
Prephenate:NAD+ oxidoreductase(decarboxylating) | prephenate + NAD(+) ⇌ NADH(2-) + CO(2) + 3-(4-hydroxyphenyl)pyruvate | intracellular | 1.3.1.12, 1.3.1.43, 1.3.1.52 | WFL_13820 | -
L-tyrosine:2-oxoglutarate aminotransferase | 2-oxoglutarate + L-tyrosine zwitterion ⇌ 3-(4-hydroxyphenyl)pyruvate + L-glutamate | intracellular | 2.6.1.1, 2.6.1.5, 2.6.1.57, 2.6.1.9 | WFL_10680 or WFL_21490 | -
Prephenate:NADP+ oxidoreductase(decarboxylating) | CO(2) + 3-(4-hydroxyphenyl)pyruvate + NADPH ⇌ NADP(+) + prephenate | intracellular | 1.3.1.13, 1.3.1.43 | WFL_13820 | -
Shikimate:NADP+ 3-oxidoreductase | H(+) + NADPH + 3-Dehydroshikimate ⇌ NADP(+) + shikimate | intracellular | 1.1.1.25, 1.1.1.282 | WFL_09110 or WFL_17330 or MetaCyc_GJE5_1858_MONOMER | -
L-quinate:NADP+ 3-oxidoreductase | H(+) + (-)-3-dehydroquinate + NADPH ⇌ (-)-quinate + NADP(+) | intracellular | 1.1.1.282 | WFL_09110 | -
L-quinate:NAD+ 3-oxidoreductase | H(+) + NADH(2-) + (-)-3-dehydroquinate ⇌ (-)-quinate + NAD(+) | intracellular | 1.1.1.24, 1.1.1.282 | WFL_09110 | -
shikimate:NAD+ 3-oxidoreductase | H(+) + NADH(2-) + 3-Dehydroshikimate ⇌ shikimate + NAD(+) | intracellular | 1.1.1.-, 1.1.1.25, 1.1.1.282 | WFL_09110 or WFL_17330 | -
L-phenylalanine:NAD+ oxidoreductase (deaminating) | H2O + NAD(+) + L-phenylalanine ⇌ H(+) + NADH(2-) + NH4(+) + keto-phenylpyruvate | intracellular | 1.4.1.20, 1.4.1.9 | WFL_10680 or WFL_21490 | -
chorismate pyruvate-lyase (amino-accepting; anthranilate-forming) | H(+) + anthranilate + H2O + pyruvate ⇌ NH4(+) + chorismate(2-) | intracellular | 4.1.3.27 | WFL_06605 or WFL_06610 | -
5-O-(1-Carboxyvinyl)-3-phosphoshikimate phosphate-lyase (chorismate-forming) | chorismate(2-) + phosphate ⇌ 5-O-(1-carboxylatovinyl)-3-phosphonatoshikimate | intracellular | 4.2.3.5 | WFL_12335 or MetaCyc_GJE5_2514_MONOMER | -
Phosphoenolpyruvate:3-phosphoshikimate 5-O-(1-carboxyvinyl)-transferase | 3-phosphoshikimate + phosphoenolpyruvate ⇌ 5-O-(1-carboxylatovinyl)-3-phosphonatoshikimate + phosphate | intracellular | 2.5.1.19 | WFL_04950 or MetaCyc_GJE5_1015_MONOMER | -
Chorismate pyruvate-lyase (amino-accepting) | H(+) + anthranilate + pyruvate + L-glutamate ⇌ chorismate(2-) + L-glutamine zwitterion | intracellular | 4.1.3.27 | WFL_06605 or WFL_06610 or MetaCyc_GJE5_1353_MONOMER or MetaCyc_GJE5_4392_MONOMER | -
Chorismate pyruvatemutase | chorismate(2-) ⇌ prephenate | intracellular | 5.4.99.5 | WFL_13815 or WFL_13820 | -
L-arogenate:2-oxoglutarate aminotransferase | oxaloacetate + L-arogenate(1-) ⇌ L-aspartate(1-) + prephenate | intracellular | 2.6.1.57, 2.6.1.78 | WFL_21490 | -
L-arogenate:2-oxoglutarate aminotransferase | 2-oxoglutarate + L-arogenate(1-) ⇌ prephenate + L-glutamate | intracellular | 2.6.1.79 | WFL_21490 | -
L-Phenylalanine:2-oxoglutarate aminotransferase | 2-oxoglutarate + L-phenylalanine ⇌ keto-phenylpyruvate + L-glutamate | intracellular | 2.6.1.1, 2.6.1.24, 2.6.1.42, 2.6.1.5, 2.6.1.57, 2.6.1.58, 2.6.1.60, 2.6.1.7, 2.6.1.9 | WFL_21490 or WFL_10680 | -
L-Phenylalanine:oxygen oxidoreductase (deaminating) | H2O + dioxygen + L-phenylalanine ⇌ NH4(+) + keto-phenylpyruvate + hydrogen peroxide | intracellular | 1.4.3.2 | WFL_10680 or WFL_21490 | -
L-Tyrosine:oxygen oxidoreductase (deaminating) | H(+) + H2O + dioxygen + L-tyrosine zwitterion ⇌ H(+) + NH4(+) + 3-(4-hydroxyphenyl)pyruvate + hydrogen peroxide | intracellular | 1.4.3.2 | WFL_10680 or WFL_21490 | -
L-tyrosine:pyruvate aminotransferase | pyruvate + L-tyrosine zwitterion ⇌ 3-(4-hydroxyphenyl)pyruvate + L-alanine zwitterion | intracellular | 2.6.1.58 | WFL_10680 or WFL_21490 | -
L-phenylalanine:pyruvate aminotransferase | pyruvate + L-phenylalanine ⇌ keto-phenylpyruvate + L-alanine zwitterion | intracellular | 2.6.1.58 | WFL_10680 or WFL_21490 | -
ATP:shikimate 3-phosphotransferase | H(+) + 3-phosphoshikimate + ADP ⇌ ATP + shikimate | intracellular | 2.7.1.71 | WFL_02260 or WFL_17805 or MetaCyc_GJE5_457_MONOMER or MetaCyc_GJE5_3635_MONOMER | -
Shikimate:pyrroloquinoline-quinone 3-oxidoreductase | 3-Dehydroshikimate + pyrroloquinoline quinol(3-) ⇌ pyrroloquinoline quinone + shikimate | intracellular | 1.1.5.8, 1.1.99.25 | WFL_09110 or WFL_17330 | -
L-serine hydro-lyase (adding indole; L-tryptophan-forming) | H2O + L-tryptophan zwitterion ⇌ indole + L-serine | intracellular | 4.2.1.122, 4.2.1.20 | WFL_06595 or WFL_06590 or MetaCyc_GJE5_1350_MONOMER | -
Phosphoenolpyruvate:D-erythrose-4-phosphate C-(1-carboxyvinyl)transferase (phosphate hydrolysing, 2-carboxy-2-oxoethyl-forming) | H2O + D-erythrose 4-phosphate(2-) + phosphoenolpyruvate ⇌ 7-phospho-2-dehydro-3-deoxy-D-arabino-heptonate + phosphate | intracellular | 2.5.1.54, 4.1.2.15 | WFL_03920 or WFL_09175 or WFL_13825 or MetaCyc_GJE5_2825_MONOMER | -
2-Dehydro-3-deoxy-D-arabino-heptonate 7-phosphate phosphate-lyase (cyclyzing) | (-)-3-dehydroquinate + phosphate ⇌ 7-phospho-2-dehydro-3-deoxy-D-arabino-heptonate | intracellular | 4.2.3.4, 4.6.1.3 | WFL_17800 or MetaCyc_GJE5_3634_MONOMER | -
N-(5-Phospho-D-ribosyl)anthranilate:pyrophosphate phosphoribosyl-transferase | anthranilate + 5-phosphoribosyl diphosphate ⇌ diphosphate(3-) + N-(5-phosphonato-beta-D-ribosyl)anthranilate | intracellular | 2.4.2.18 | WFL_06605 or MetaCyc_GJE5_1352_MONOMER | -
N-(5-Phospho-beta-D-ribosyl)anthranilate ketol-isomerase | N-(5-phosphonato-beta-D-ribosyl)anthranilate ⇌ 1-(2-carboxylatophenylamino)-1-deoxy-D-ribulose 5-phosphate(3-) | intracellular | 5.3.1.24 | WFL_06600 or MetaCyc_GJE5_1351_MONOMER | -
3-Dehydroquinate hydro-lyase | H2O + 3-Dehydroshikimate ⇌ (-)-3-dehydroquinate | intracellular | 4.2.1.10 | WFL_09115 or MetaCyc_GJE5_1859_MONOMER | -

Genes: WFL_06590, WFL_06595, WFL_10680, WFL_21490, WFL_03920, WFL_09175, WFL_13825, MetaCyc_GJE5_2825_MONOMER, WFL_09110, WFL_17330, MetaCyc_GJE5_1858_MONOMER, WFL_12335, MetaCyc_GJE5_2514_MONOMER, MetaCyc_GJE5_1349_MONOMER, MetaCyc_GJE5_1350_MONOMER, WFL_06600, MetaCyc_GJE5_1351_MONOMER, WFL_06605, MetaCyc_GJE5_1352_MONOMER, WFL_06610, MetaCyc_GJE5_1353_MONOMER, MetaCyc_GJE5_4392_MONOMER, WFL_13815, WFL_13820, WFL_04950, MetaCyc_GJE5_1015_MONOMER, WFL_02260, WFL_17805, MetaCyc_GJE5_457_MONOMER, MetaCyc_GJE5_3635_MONOMER, WFL_09115, MetaCyc_GJE5_1859_MONOMER, WFL_17800, MetaCyc_GJE5_3634_MONOMER